One subsystem of 247156.8 (emmamglass/ProbioticsAndWomensHealth), a genome-scale metabolic model of Nocardia farcinica IFM 10152: 17 reactions and 18 genes.
The model file names no subsystems; reactions are grouped by the subsystem or pathway that their identifiers have in BiGG, VMH, KEGG or MetaCyc, so a group may be only a fragment of its pathway.
The model names genes by KEGG entries, such as nfa:NFA_23830. These are probably homologs, not this organism's own genes.

- 2,3-Dihydroxy-3-methylvalerate → 3MOP + H2O in the cytosol. Dihydroxy-Acid Dehydratase (EC 4.2.1.9), encoded by nfa:NFA_23830 or nfa:NFA_11740 or nfa:NFA_42340.
- NADP + 2,3-Dihydroxy-isovalerate ⇌ NADPH + H+ + 2-Oxo-3-hydroxyisovalerate in the cytosol. (R)-2,3-Dihydroxy-3-methylbutanoate:NADP+ oxidoreductase (EC 1.1.1.86), encoded by nfa:NFA_42300.
- (2S)-2-hydroxy-2-methyl-3-oxobutanoate ⇌ 2-Oxo-3-hydroxyisovalerate in the cytosol. (S)-2-Acetolactate methylmutase (EC 1.1.1.86, 5.4.99.3), encoded by nfa:NFA_42300.
- NADP + 2,3-Dihydroxy-3-methylvalerate ⇌ NADPH + H+ + (R)-3-Hydroxy-3-methyl-2-oxopentanoate in the cytosol. (R)-2,3-Dihydroxy-3-methylpentanoate:NADP+ oxidoreductase (EC 1.1.1.86), encoded by nfa:NFA_42300.
- 2-Aceto-2-hydroxybutanoate ⇌ (R)-3-Hydroxy-3-methyl-2-oxopentanoate in the cytosol. (S)-2-Aceto-2-hydroxybutanoate:NADP+ oxidoreductase (isomerizing) (EC 1.1.1.86, 5.4.99.3), encoded by nfa:NFA_42300.
- 3-Isopropylmalate ⇌ 2-Isopropylmaleate + H2O in the cytosol. Isopropylmalate Isomerase (EC 4.2.1.33), encoded by nfa:NFA_42110 or nfa:NFA_42120.
- 2-Isopropylmalate ⇌ H2O + 2-Isopropylmaleate in the cytosol. Isopropylmalate Isomerase (EC 4.2.1.33), encoded by nfa:NFA_42110 or nfa:NFA_42120.
- D-Citramalate ⇌ H2O + Citraconate in the cytosol. (R)-2-Methylmalate Hydro-Lyase (EC 4.2.1.35), encoded by nfa:NFA_42110 or nfa:NFA_42120.
- Citraconate + H2O ⇌ D-erythro-3-Methylmalate in the cytosol. 2-methylmaleate hydratase, encoded by nfa:NFA_42110 or nfa:NFA_42120.
- NAD + D-erythro-3-Methylmalate → NADH + CO2 + 2-Oxobutyrate in the cytosol. (2R,3S)-3-methylmalate:NAD+ oxidoreductase (EC 1.1.1.85), encoded by nfa:NFA_18790 or nfa:NFA_42200.
- Pyruvate + H+ + 2-Oxobutyrate ⇌ CO2 + 2-Aceto-2-hydroxybutanoate in the cytosol. Acetolactate Synthase (EC 2.2.1.6), encoded by nfa:NFA_42310 or nfa:NFA_55170 or nfa:NFA_30060 or nfa:NFA_50590 or nfa:NFA_42320.
- 2 Pyruvate + H+ → CO2 + (2S)-2-hydroxy-2-methyl-3-oxobutanoate in the cytosol. (S)-2-acetolactate pyruvate-lyase (carboxylating) (EC 2.2.1.6, 4.1.3.18), encoded by nfa:NFA_42310 or nfa:NFA_55170 or nfa:NFA_30060 or nfa:NFA_50590 or nfa:NFA_42320.
- (2S)-2-hydroxy-2-methyl-3-oxobutanoate + NADPH + H+ ⇌ NADP + (2R)-2,3-dihydroxy-3-methylbutanoate in the cytosol. (R)-2,3-Dihydroxy-3-methylbutanoate:NADP+ oxidoreductase (isomerizing) (EC 1.1.1.86), encoded by nfa:NFA_42300.
- (2R)-2,3-dihydroxy-3-methylbutanoate → 3-Methyl-2-oxobutanoate + H2O in the cytosol. (R)-2,3-Dihydroxy-3-methylbutanoate hydro-lyase (EC 4.2.1.9), encoded by nfa:NFA_23830 or nfa:NFA_11740 or nfa:NFA_42340.
- H2O + Acetyl-CoA + 3-Methyl-2-oxobutanoate → CoA + H+ + 2-Isopropylmalate in the cytosol. 2-Isopropylmalate Synthase (EC 2.3.3.13, 4.1.3.12), encoded by nfa:NFA_30390 or actt:DDD63_05575 or tne:Tneu_0826 or nfa:NFA_3080.
- Pyruvate + L-Valine ⇌ L-Alanine + 3-Methyl-2-oxobutanoate in the cytosol. Valine--Pyruvate Aminotransferase (EC 2.6.1.66), encoded by nfa:NFA_54270.
- NAD + 3-Isopropylmalate ⇌ 2-isopropyl-3-oxosuccinate + NADH + H+ in the cytosol. (2R,3S)-3-isopropylmalate:NAD+ oxidoreductase (EC 1.1.1.85), encoded by nfa:NFA_18790 or nfa:NFA_42200.

Genes: nfa:NFA_23830, nfa:NFA_11740, nfa:NFA_42340, nfa:NFA_42300, nfa:NFA_42110, nfa:NFA_42120, nfa:NFA_30390, actt:DDD63_05575, tne:Tneu_0826, nfa:NFA_3080, nfa:NFA_42310, nfa:NFA_55170, nfa:NFA_30060, nfa:NFA_50590, nfa:NFA_42320, nfa:NFA_18790, nfa:NFA_42200, nfa:NFA_54270

Subsystem: Valine, leucine and isoleucine biosynthesis